Inositol phosphate metabolism in Lacticaseibacillus rhamnosus
Subsystem of Lactobacillus rhamnosus strain 699_LRHA (Tjmoutinho/Lactobacillus), a genome-scale metabolic model of Lacticaseibacillus rhamnosus. It holds 6 reactions and 7 genes.
The model file names no subsystems; reactions are grouped by the subsystem or pathway that their identifiers have in BiGG, VMH, KEGG or MetaCyc, so a group may be only a fragment of its pathway.

1. 1D-myo-Inositol 1-phosphate phosphohydrolase (rxn00881_c), EC 3.1.3.25
   H2O + Inositol 1-phosphate -> Phosphate + L-Inositol  (cytosol)
   Genes: 47715__SBML_DOTmSBML_DOT__peg_._330

2. ATP:1D-myo-inositol-1,3,4,6-tetrakisphosphate 5-phosphotransferase (rxn02489_c), EC 2.7.1.140
   ATP + Inositol 1,3,4,6-tetrakisphosphate <-> ADP + Inositol 1,3,4,5,6-pentakisphosphate  (cytosol)
   Genes: 47715__SBML_DOTmSBML_DOT__peg_._1134 or 47715__SBML_DOTmSBML_DOT__peg_._1567 or 47715__SBML_DOTmSBML_DOT__peg_._749

3. 1D-myo-Inositol 4-phosphate phosphohydrolase (rxn00882_c), EC 3.1.3.25
   H2O + Inositol 4-phosphate -> Phosphate + L-Inositol  (cytosol)
   Genes: 47715__SBML_DOTmSBML_DOT__peg_._330

4. 2,4,6/3,5-Pentahydroxycyclohexanone hydro-lyase (rxn02007_c), EC 4.2.1.44
   2-Inosose -> H2O + DKDI  (cytosol)
   Genes: 47715__SBML_DOTmSBML_DOT__peg_._1761

5. 3D-(3,5/4)-Trihydroxycyclohexane-1,2-dione acylhydrolase (decyclizing) (rxn12147_c), EC 3.7.1.-, 3.7.1.22
   H2O + DKDI -> H+ + 5-Deoxy glucuronic acid  (cytosol)
   Genes: 47715__SBML_DOTmSBML_DOT__peg_._1764

6. 5-Deoxy-glucuranate isomerase (rxn12146_c), EC 5.3.1.-
   5-Deoxy glucuronic acid <-> DKH  (cytosol)
   Genes: 47715__SBML_DOTmSBML_DOT__peg_._1766

Genes: 47715__SBML_DOTmSBML_DOT__peg_._330, 47715__SBML_DOTmSBML_DOT__peg_._1134, 47715__SBML_DOTmSBML_DOT__peg_._1567, 47715__SBML_DOTmSBML_DOT__peg_._749, 47715__SBML_DOTmSBML_DOT__peg_._1766, 47715__SBML_DOTmSBML_DOT__peg_._1761, 47715__SBML_DOTmSBML_DOT__peg_._1764